Pathway: Metabolic pathways - Burkholderia sp. YI23 (part 3 of 10)
KEGG pathway byi01100
Organism: Burkholderia sp. YI23 (Prokaryotes > Bacteria > Betaproteobacteria > Burkholderia)
Genes are placed on KEGG's reference pathway by orthology. The organism may not use every step.

Betaine degradation, bacteria, betaine => pyruvate (module M00975, complete in this genome):
2. N,N-Dimethylglycine <=> Sarcosine. N,N-Dimethylglycine + 2 Oxidized ferredoxin + H2O <=> Sarcosine + Formaldehyde + 2 Reduced ferredoxin + 2 H+ (R13028, EC 1.5.7.3). Catalysed by N,N-dimethylglycine/sarcosine dehydrogenase: BYI23_B012570; N,N-dimethylglycine/sarcosine dehydrogenase ferredoxin subunit: BYI23_B012560; N,N-dimethylglycine/sarcosine catabolism electron transfer flavoprotein subunit alpha: BYI23_B012550; N,N-dimethylglycine/sarcosine catabolism electron transfer flavoprotein subunit beta: BYI23_B012540.
3. Sarcosine <=> Glycine. Sarcosine + H2O + Oxygen <=> Glycine + Formaldehyde + Hydrogen peroxide (R00610, EC 1.5.3.1). Catalysed by sarcosine oxidase, subunit alpha: BYI23_B012780; sarcosine oxidase, subunit beta: BYI23_B012800; sarcosine oxidase, subunit delta: BYI23_B012790; sarcosine oxidase, subunit gamma: BYI23_B012770. Alternatively: Sarcosine + Tetrahydrofolate + Oxygen <=> Glycine + 5,10-Methylenetetrahydrofolate + Hydrogen peroxide (R12967, EC 1.5.3.24). Catalysed by sarcosine oxidase, subunit alpha: BYI23_B012780; sarcosine oxidase, subunit beta: BYI23_B012800; sarcosine oxidase, subunit delta: BYI23_B012790; sarcosine oxidase, subunit gamma: BYI23_B012770. Alternatively: Sarcosine + 2 Oxidized ferredoxin + H2O <=> Glycine + Formaldehyde + 2 Reduced ferredoxin + 2 H+ (R13029, EC 1.5.7.3). Catalysed by N,N-dimethylglycine/sarcosine dehydrogenase: BYI23_B012570; N,N-dimethylglycine/sarcosine dehydrogenase ferredoxin subunit: BYI23_B012560; N,N-dimethylglycine/sarcosine catabolism electron transfer flavoprotein subunit alpha: BYI23_B012550; N,N-dimethylglycine/sarcosine catabolism electron transfer flavoprotein subunit beta: BYI23_B012540.
4. Glycine <=> L-Serine. 5,10-Methylenetetrahydrofolate + Glycine + H2O <=> Tetrahydrofolate + L-Serine (R00945, EC 2.1.2.1). Catalysed by glycine hydroxymethyltransferase: BYI23_A021710, BYI23_C011530, BYI23_D006640.
5. L-Serine <=> Pyruvate. L-Serine <=> Pyruvate + Ammonia (R00220, EC 4.3.1.17, 4.3.1.19). Catalysed by L-serine dehydratase: BYI23_A026240, BYI23_B012810; threonine dehydratase: BYI23_A002920, BYI23_A011960, eutB (BYI23_B003690).

UDP-MurNAc biosynthesis, Fru-6P => UDP-MurNAc (module M00995, complete in this genome):
1. D-Fructose 6-phosphate <=> D-Glucosamine 6-phosphate. L-Glutamine + D-Fructose 6-phosphate <=> L-Glutamate + D-Glucosamine 6-phosphate (R00768, EC 2.6.1.16). Catalysed by glutamine---fructose-6-phosphate transaminase (isomerizing): BYI23_A002300, BYI23_A025550.
2. D-Glucosamine 6-phosphate <=> alpha-D-Glucosamine 1-phosphate. alpha-D-Glucosamine 1-phosphate <=> D-Glucosamine 6-phosphate (R02060, EC 5.4.2.10). Catalysed by phosphoglucosamine mutase: BYI23_A018590.
3. alpha-D-Glucosamine 1-phosphate <=> N-Acetyl-alpha-D-glucosamine 1-phosphate. Acetyl-CoA + alpha-D-Glucosamine 1-phosphate <=> CoA + N-Acetyl-alpha-D-glucosamine 1-phosphate (R05332, EC 2.3.1.157). Catalysed by bifunctional UDP-N-acetylglucosamine pyrophosphorylase / glucosamine-1-phosphate N-acetyltransferase: BYI23_A025560.
4. N-Acetyl-alpha-D-glucosamine 1-phosphate <=> UDP-N-acetyl-alpha-D-glucosamine. UTP + N-Acetyl-alpha-D-glucosamine 1-phosphate <=> Diphosphate + UDP-N-acetyl-alpha-D-glucosamine (R00416, EC 2.7.7.23). Catalysed by bifunctional UDP-N-acetylglucosamine pyrophosphorylase / glucosamine-1-phosphate N-acetyltransferase: BYI23_A025560.
5. UDP-N-acetyl-alpha-D-glucosamine <=> UDP-N-acetyl-3-(1-carboxyvinyl)-D-glucosamine. Phosphoenolpyruvate + UDP-N-acetyl-alpha-D-glucosamine <=> UDP-N-acetyl-3-(1-carboxyvinyl)-D-glucosamine + Orthophosphate (R00660, EC 2.5.1.7). Catalysed by UDP-N-acetylglucosamine 1-carboxyvinyltransferase: BYI23_A023740.
6. UDP-N-acetyl-3-(1-carboxyvinyl)-D-glucosamine <=> UDP-N-acetylmuramate. UDP-N-acetylmuramate + NAD+ <=> UDP-N-acetyl-3-(1-carboxyvinyl)-D-glucosamine + NADH + H+ (R03191, EC 1.3.1.98). Catalysed by UDP-N-acetylmuramate dehydrogenase: BYI23_A021380. Alternatively: UDP-N-acetylmuramate + NADP+ <=> UDP-N-acetyl-3-(1-carboxyvinyl)-D-glucosamine + NADPH + H+ (R03192, EC 1.3.1.98). Catalysed by UDP-N-acetylmuramate dehydrogenase: BYI23_A021380.

Methylcitrate cycle (module M00982, complete in this genome):
1. Oxaloacetate + Propanoyl-CoA <=> 2-Methylcitrate. 2-Methylcitrate + CoA <=> Propanoyl-CoA + Oxaloacetate + H2O (R00931, EC 2.3.3.5). Catalysed by 2-methylcitrate synthase: BYI23_B009450, BYI23_B011910.
2. 2-Methylcitrate <=> 2-Methyl-trans-aconitate. Reaction R11263. No gene is listed for this step.
3. 2-Methyl-trans-aconitate <=> (Z)-But-2-ene-1,2,3-tricarboxylate. Reaction R11264. No gene is listed for this step.
Alternative to steps 2-3: 2-Methylcitrate <=> (Z)-But-2-ene-1,2,3-tricarboxylate. 2-Methylcitrate <=> (Z)-But-2-ene-1,2,3-tricarboxylate + H2O (R04424, EC 4.2.1.79). Catalysed by 2-methylcitrate dehydratase: BYI23_B009460, BYI23_B011930.
4. (Z)-But-2-ene-1,2,3-tricarboxylate <=> (2S,3R)-3-Hydroxybutane-1,2,3-tricarboxylate. (2S,3R)-3-Hydroxybutane-1,2,3-tricarboxylate <=> (Z)-But-2-ene-1,2,3-tricarboxylate + H2O (R04425, EC 4.2.1.99). Catalysed by aconitate hydratase 2 / 2-methylisocitrate dehydratase: BYI23_C008500.
5. (2S,3R)-3-Hydroxybutane-1,2,3-tricarboxylate <=> Succinate. (2S,3R)-3-Hydroxybutane-1,2,3-tricarboxylate <=> Pyruvate + Succinate (R00409, EC 4.1.3.30). Catalysed by isocitrate/methylisocitrate lyase: BYI23_A010280; methylisocitrate lyase: BYI23_B009440.
6. Succinate <=> Fumarate. Reaction R02164 (BYI23_B011850, BYI23_C009820, BYI23_B011840, BYI23_C009810, BYI23_B011870, BYI23_C009840, BYI23_B011860, BYI23_C009830), as in step 8 of module M00009.
7. Fumarate <=> (S)-Malate. Reaction R01082 (BYI23_A009310, BYI23_A019430, BYI23_B002440), as in step 9 of module M00009.
8. (S)-Malate <=> Oxaloacetate. Reaction R00342 (BYI23_B011890), as in step 10 of module M00009.

Tryptophan biosynthesis, chorismate => tryptophan (module M00023, complete in this genome):
1. Chorismate <=> Anthranilate. Chorismate + Ammonia <=> Anthranilate + Pyruvate + H2O (R00985, EC 4.1.3.27). Catalysed by anthranilate synthase component I: BYI23_A023130; anthranilate synthase component II: BYI23_A023140. Alternatively: Chorismate + L-Glutamine <=> Anthranilate + Pyruvate + L-Glutamate (R00986, EC 4.1.3.27). Catalysed by anthranilate synthase component I: BYI23_A023130; anthranilate synthase component II: BYI23_A023140.
2. Anthranilate <=> N-(5-Phospho-D-ribosyl)anthranilate. N-(5-Phospho-D-ribosyl)anthranilate + Diphosphate <=> Anthranilate + 5-Phospho-alpha-D-ribose 1-diphosphate (R01073, EC 2.4.2.18). Catalysed by anthranilate phosphoribosyltransferase: BYI23_A023150.
3. N-(5-Phospho-D-ribosyl)anthranilate <=> 1-(2-Carboxyphenylamino)-1-deoxy-D-ribulose 5-phosphate (R03509, EC 5.3.1.24). Catalysed by phosphoribosylanthranilate isomerase: BYI23_B011730.
4. 1-(2-Carboxyphenylamino)-1-deoxy-D-ribulose 5-phosphate <=> Indoleglycerol phosphate. 1-(2-Carboxyphenylamino)-1-deoxy-D-ribulose 5-phosphate <=> Indoleglycerol phosphate + CO2 + H2O (R03508, EC 4.1.1.48). Catalysed by indole-3-glycerol phosphate synthase: BYI23_A023160.
5. Indoleglycerol phosphate <=> L-Tryptophan. L-Serine + Indoleglycerol phosphate <=> L-Tryptophan + D-Glyceraldehyde 3-phosphate + H2O (R02722, EC 4.2.1.20). Catalysed by tryptophan synthase alpha chain: BYI23_B011700; tryptophan synthase beta chain: BYI23_B011720.

Ornithine biosynthesis, glutamate => ornithine (module M00028, complete in this genome):
1. L-Glutamate <=> N-Acetyl-L-glutamate. Acetyl-CoA + L-Glutamate <=> CoA + N-Acetyl-L-glutamate (R00259, EC 2.3.1.1). Catalysed by glutamate N-acetyltransferase / amino-acid N-acetyltransferase: BYI23_A022760; amino-acid N-acetyltransferase: BYI23_A008770.
2. N-Acetyl-L-glutamate <=> N-Acetyl-L-glutamate 5-phosphate. ATP + N-Acetyl-L-glutamate <=> ADP + N-Acetyl-L-glutamate 5-phosphate (R02649, EC 2.7.2.8). Catalysed by acetylglutamate kinase: BYI23_A000510.
3. N-Acetyl-L-glutamate 5-phosphate <=> N-Acetyl-L-glutamate 5-semialdehyde. N-Acetyl-L-glutamate 5-semialdehyde + Orthophosphate + NADP+ <=> N-Acetyl-L-glutamate 5-phosphate + NADPH + H+ (R03443, EC 1.2.1.38). Catalysed by N-acetyl-gamma-glutamyl-phosphate reductase: BYI23_A024830, BYI23_C001190.
4. N-Acetyl-L-glutamate 5-semialdehyde <=> N-Acetylornithine. N-Acetylornithine + 2-Oxoglutarate <=> N-Acetyl-L-glutamate 5-semialdehyde + L-Glutamate (R02283, EC 2.6.1.11). Catalysed by acetylornithine/N-succinyldiaminopimelate aminotransferase: BYI23_A005630.
5. N-Acetylornithine <=> L-Ornithine. N-Acetylornithine + H2O <=> Acetate + L-Ornithine (R00669, EC 3.5.1.16). Catalysed by acetylornithine deacetylase: argE (BYI23_A011970), argE (BYI23_C004830). Alternatively: N-Acetylornithine + L-Glutamate <=> L-Ornithine + N-Acetyl-L-glutamate (R02282, EC 2.3.1.35). Catalysed by glutamate N-acetyltransferase / amino-acid N-acetyltransferase: BYI23_A022760.

Pyrimidine degradation, uracil => beta-alanine, thymine => 3-aminoisobutanoate (module M00046, complete in this genome):
1. Uracil <=> 5,6-Dihydrouracil. 5,6-Dihydrouracil + NAD+ <=> Uracil + NADH + H+ (R00977, EC 1.3.1.1). Catalysed by dihydropyrimidine dehydrogenase (NAD+) subunit PreT: BYI23_B009010; dihydropyrimidine dehydrogenase (NAD+) subunit PreA: BYI23_B009000.
2. 5,6-Dihydrouracil <=> 3-Ureidopropionate. 5,6-Dihydrouracil + H2O <=> 3-Ureidopropionate (R02269, EC 3.5.2.2). Catalysed by dihydropyrimidinase: BYI23_A013550, BYI23_B008980, BYI23_C007360.
3. 3-Ureidopropionate <=> beta-Alanine. 3-Ureidopropionate + H2O <=> beta-Alanine + CO2 + Ammonia (R00905, EC 3.5.1.6). Catalysed by beta-ureidopropionase / N-carbamoyl-L-amino-acid hydrolase: BYI23_B009020, BYI23_B010600, BYI23_C001790, BYI23_C003550, BYI23_C004620, BYI23_C005320, BYI23_D002540, BYI23_D012300.
4. New starting compound: Thymine <=> (R)-5,6-Dihydrothymine. (R)-5,6-Dihydrothymine + NAD+ <=> Thymine + NADH + H+ (R11026, EC 1.3.1.1). Catalysed by dihydropyrimidine dehydrogenase (NAD+) subunit PreT: BYI23_B009010; dihydropyrimidine dehydrogenase (NAD+) subunit PreA: BYI23_B009000.
5. (R)-5,6-Dihydrothymine <=> (R)-3-Ureidoisobutyrate. (R)-5,6-Dihydrothymine + H2O <=> (R)-3-Ureidoisobutyrate (R03055, EC 3.5.2.2). Catalysed by dihydropyrimidinase: BYI23_A013550, BYI23_B008980, BYI23_C007360.
6. (R)-3-Ureidoisobutyrate <=> (R)-3-Amino-2-methylpropanoate. (R)-3-Ureidoisobutyrate + H2O <=> (R)-3-Amino-2-methylpropanoate + CO2 + Ammonia (R04666, EC 3.5.1.6). Catalysed by beta-ureidopropionase / N-carbamoyl-L-amino-acid hydrolase: BYI23_B009020, BYI23_B010600, BYI23_C001790, BYI23_C003550, BYI23_C004620, BYI23_C005320, BYI23_D002540, BYI23_D012300.

Glyoxylate cycle (module M00012, complete in this genome):
1. Acetyl-CoA + Oxaloacetate <=> Citrate. Reaction R00351 (BYI23_B011820, BYI23_C005420, BYI23_C006780, BYI23_D008740, BYI23_B009450, BYI23_B011910), as in step 1 of module M00009.
2. Citrate <=> cis-Aconitate. Reaction R01325 (BYI23_B011940, BYI23_C008500), as in step 2 of module M00009.
3. cis-Aconitate <=> Isocitrate. Reaction R01900 (BYI23_B011940, BYI23_C008500), as in step 2 of module M00009.
4. Isocitrate <=> Glyoxylate. Isocitrate <=> Succinate + Glyoxylate (R00479, EC 4.1.3.1). Catalysed by isocitrate/methylisocitrate lyase: BYI23_A010280.
5. Acetyl-CoA + Glyoxylate <=> (S)-Malate. (S)-Malate + CoA <=> Acetyl-CoA + H2O + Glyoxylate (R00472, EC 2.3.3.9). Catalysed by malate synthase: BYI23_A010240, BYI23_D009230.
6. (S)-Malate <=> Oxaloacetate. Reaction R00342 (BYI23_B011890), as in step 10 of module M00009.

Threonine biosynthesis, aspartate => homoserine => threonine (module M00018, complete in this genome):
1. L-Aspartate <=> 4-Phospho-L-aspartate. Reaction R00480 (BYI23_A017300), as in step 1 of module M00016.
2. 4-Phospho-L-aspartate <=> L-Aspartate 4-semialdehyde. Reaction R02291 (BYI23_B011760), as in step 2 of module M00016.
3. L-Aspartate 4-semialdehyde <=> L-Homoserine. L-Homoserine + NAD+ <=> L-Aspartate 4-semialdehyde + NADH + H+ (R01773, EC 1.1.1.3). Catalysed by homoserine dehydrogenase: BYI23_A011860. Alternatively: L-Homoserine + NADP+ <=> L-Aspartate 4-semialdehyde + NADPH + H+ (R01775, EC 1.1.1.3). Catalysed by homoserine dehydrogenase: BYI23_A011860.
4. L-Homoserine <=> O-Phospho-L-homoserine. ATP + L-Homoserine <=> ADP + O-Phospho-L-homoserine (R01771, EC 2.7.1.39). Catalysed by homoserine kinase type II: BYI23_B011260.
5. O-Phospho-L-homoserine <=> L-Threonine. O-Phospho-L-homoserine + H2O <=> L-Threonine + Orthophosphate (R01466, EC 4.2.3.1). Catalysed by threonine synthase: BYI23_A011870.

Trehalose biosynthesis, D-glucose-1P => trehalose (module M00565, complete in this genome):
1. D-Glucose 1-phosphate <=> ADP-glucose. ATP + D-Glucose 1-phosphate <=> Diphosphate + ADP-glucose (R00948, EC 2.7.7.27). Catalysed by glucose-1-phosphate adenylyltransferase: BYI23_B007140.
2. ADP-glucose <=> Amylose. ADP-glucose + Amylose <=> ADP + Amylose (R02421, EC 2.4.1.21). Catalysed by starch synthase: BYI23_B007150, BYI23_B011430.
3. Amylose <=> Starch (R02110, EC 2.4.1.18). Catalysed by 1,4-alpha-glucan branching enzyme: BYI23_B011460.
4. Starch <=> Maltodextrin. Starch + n H2O <=> (n+1) Maltodextrin (R11261, EC 3.2.1.68). Catalysed by isoamylase: glgX (BYI23_A011170), glgX (BYI23_B011480), BYI23_D002600.
5. Maltodextrin <=> 1-alpha-D-[(1->4)-alpha-D-Glucosyl](n-1)-alpha-D-glucopyranoside (R01824, EC 5.4.99.15). Catalysed by (1->4)-alpha-D-glucan 1-alpha-D-glucosylmutase: BYI23_B011510.
6. 1-alpha-D-[(1->4)-alpha-D-Glucosyl](n-1)-alpha-D-glucopyranoside <=> alpha,alpha-Trehalose. 1-alpha-D-[(1->4)-alpha-D-Glucosyl](n-1)-alpha-D-glucopyranoside + H2O <=> alpha,alpha-Trehalose + Maltodextrin (R11256, EC 3.2.1.141). Catalysed by maltooligosyltrehalose trehalohydrolase: BYI23_B011490.

Pyrimidine deoxyribonucleotide biosynthesis, UDP => dTTP (module M00938, complete in this genome):
1. UDP <=> dUDP. Reaction R02018 (BYI23_A022520, BYI23_B003870, BYI23_E003420, BYI23_A022480), as in step 7 of module M00053.
2. dUDP <=> dUTP. Reaction R02331 (BYI23_A015490), as in step 8 of module M00053.
3. dUTP <=> dUMP. dUTP + H2O <=> dUMP + Diphosphate (R02100, EC 3.6.1.23). Catalysed by dUTP diphosphatase: BYI23_A005390.
4. dUMP <=> dTMP. dUMP + 5,10-Methylenetetrahydrofolate <=> Dihydrofolate + dTMP (R02101, EC 2.1.1.45). Catalysed by thymidylate synthase: BYI23_A019480.
5. dTMP <=> dTDP. ATP + dTMP <=> ADP + dTDP (R02094, EC 2.7.4.9). Catalysed by dTMP kinase: BYI23_A012470.
6. dTDP <=> dTTP. ATP + dTDP <=> ADP + dTTP (R02093, EC 2.7.4.6). Catalysed by nucleoside-diphosphate kinase: BYI23_A015490.

Adenine ribonucleotide degradation, AMP => Urate (module M00958, complete in this genome):
1. AMP <=> IMP. Reaction R00181. No gene is listed for this step.
2. IMP <=> Inosine. IMP + H2O <=> Inosine + Orthophosphate (R01126, EC 3.1.3.5). Catalysed by 5'-nucleotidase: BYI23_A002910; 5'/3'-nucleotidase: surE (BYI23_A015560), surE (BYI23_A016130).
3. From the substrate of step 1: AMP <=> Adenosine. AMP + H2O <=> Adenosine + Orthophosphate (R00183, EC 3.1.3.5). Catalysed by 5'-nucleotidase: BYI23_A002910; 5'/3'-nucleotidase: surE.
4. Adenosine <=> Inosine. Adenosine + H2O <=> Inosine + Ammonia (R01560, EC 3.5.4.4). Catalysed by purine-nucleoside/S-methyl-5'-thioadenosine phosphorylase / adenosine deaminase: BYI23_A015260.
5. Inosine <=> Hypoxanthine. Inosine + Orthophosphate <=> Hypoxanthine + alpha-D-Ribose 1-phosphate (R01863, EC 2.4.2.1). Catalysed by purine-nucleoside/S-methyl-5'-thioadenosine phosphorylase / adenosine deaminase: BYI23_A015260; purine/pyrimidine-nucleoside phosphorylase: BYI23_C011150.
6. Hypoxanthine <=> Xanthine. Hypoxanthine + NAD+ + H2O <=> Xanthine + NADH + H+ (R01768, EC 1.17.1.4). Catalysed by xanthine dehydrogenase YagR molybdenum-binding subunit: BYI23_B009870, BYI23_D009200; xanthine dehydrogenase YagS FAD-binding subunit: BYI23_B009860, BYI23_D009190; xanthine dehydrogenase small subunit: BYI23_A006900, BYI23_A021150; xanthine dehydrogenase large subunit: BYI23_A006890, BYI23_A021140; xanthine dehydrogenase YagT iron-sulfur-binding subunit: BYI23_B009850, BYI23_D009180.
7. Xanthine <=> Urate. Xanthine + NAD+ + H2O <=> Urate + NADH + H+ (R02103, EC 1.17.1.4). Catalysed by xanthine dehydrogenase YagR molybdenum-binding subunit: BYI23_B009870, BYI23_D009200; xanthine dehydrogenase YagS FAD-binding subunit: BYI23_B009860, BYI23_D009190; xanthine dehydrogenase small subunit: BYI23_A006900, BYI23_A021150; xanthine dehydrogenase large subunit: BYI23_A006890, BYI23_A021140; xanthine dehydrogenase YagT iron-sulfur-binding subunit: BYI23_B009850, BYI23_D009180.

GABA (gamma-Aminobutyrate) shunt (module M00027, complete in this genome):
1. L-Glutamate <=> 4-Aminobutanoate. L-Glutamate <=> 4-Aminobutanoate + CO2 (R00261, EC 4.1.1.15). Catalysed by glutamate decarboxylase: BYI23_B001890.
2. 4-Aminobutanoate <=> Succinate semialdehyde. 4-Aminobutanoate + 2-Oxoglutarate <=> Succinate semialdehyde + L-Glutamate (R01648, EC 2.6.1.19). Catalysed by 4-aminobutyrate aminotransferase: BYI23_B009980. Alternatively: 4-Aminobutanoate + Pyruvate <=> Succinate semialdehyde + L-Alanine (R10178, EC 2.6.1.96). Catalysed by 4-aminobutyrate---pyruvate transaminase: BYI23_C002220.
3. Succinate semialdehyde <=> Succinate. Succinate semialdehyde + NAD+ + H2O <=> Succinate + NADH + H+ (R00713, EC 1.2.1.16). Catalysed by succinate-semialdehyde dehydrogenase / glutarate-semialdehyde dehydrogenase: BYI23_B009540, BYI23_B009990, BYI23_C003110, BYI23_C008060, BYI23_C009050, BYI23_D002920, BYI23_D012790. Alternatively: Succinate semialdehyde + NADP+ + H2O <=> Succinate + NADPH + H+ (R00714, EC 1.2.1.16, 1.2.1.79). Catalysed by succinate-semialdehyde dehydrogenase / glutarate-semialdehyde dehydrogenase: BYI23_B009540, BYI23_B009990, BYI23_C003110, BYI23_C008060, BYI23_C009050, BYI23_D002920, BYI23_D012790.

Guanine ribonucleotide biosynthesis, IMP => GDP,GTP (module M00050, complete in this genome):
1. IMP <=> Xanthosine 5'-phosphate. IMP + NAD+ + H2O <=> Xanthosine 5'-phosphate + NADH + H+ (R01130, EC 1.1.1.205). Catalysed by IMP dehydrogenase: BYI23_A010830.
2. Xanthosine 5'-phosphate <=> GMP. ATP + Xanthosine 5'-phosphate + Ammonia <=> AMP + Diphosphate + GMP (R01230, EC 6.3.5.2). Catalysed by GMP synthase (glutamine-hydrolysing): BYI23_A010850, BYI23_A026820. Alternatively: ATP + Xanthosine 5'-phosphate + L-Glutamine + H2O <=> AMP + Diphosphate + GMP + L-Glutamate (R01231, EC 6.3.5.2). Catalysed by GMP synthase (glutamine-hydrolysing): BYI23_A010850, BYI23_A026820.
3. GMP <=> GDP. ATP + GMP <=> ADP + GDP (R00332, EC 2.7.4.8). Catalysed by guanylate kinase: BYI23_A006650.
4. GDP <=> GTP. ATP + GDP <=> ADP + GTP (R00330, EC 2.7.4.6). Catalysed by nucleoside-diphosphate kinase: BYI23_A015490.

Pyrimidine ribonucleotide biosynthesis, UMP => UDP/UTP,CDP/CTP (module M00052, complete in this genome):
1. UMP <=> UDP. ATP + UMP <=> ADP + UDP (R00158, EC 2.7.4.22). Catalysed by uridylate kinase: BYI23_A010610.
2. UDP <=> UTP. ATP + UDP <=> ADP + UTP (R00156, EC 2.7.4.6). Catalysed by nucleoside-diphosphate kinase: BYI23_A015490.
3. UTP <=> CTP. ATP + UTP + Ammonia <=> ADP + Orthophosphate + CTP (R00571, EC 6.3.4.2). Catalysed by CTP synthase: BYI23_A017640, BYI23_C004990. Alternatively: ATP + UTP + L-Glutamine + H2O <=> ADP + Orthophosphate + CTP + L-Glutamate (R00573, EC 6.3.4.2). Catalysed by CTP synthase: BYI23_A017640, BYI23_C004990.
4. CTP <=> CDP. ATP + CDP <=> ADP + CTP (R00570, EC 2.7.4.6). Catalysed by nucleoside-diphosphate kinase: BYI23_A015490.

ADP-LDmanHep biosynthesis, sedoheptulose-7P => ADP-LDmanHep (module M00064, complete in this genome):
1. Sedoheptulose 7-phosphate <=> D-glycero-beta-D-manno-Heptose 7-phosphate (R05645, EC 5.3.1.28). Catalysed by D-sedoheptulose 7-phosphate isomerase: BYI23_A027550.
2. D-glycero-beta-D-manno-Heptose 7-phosphate <=> D-glycero-beta-D-manno-Heptose 1,7-bisphosphate. ATP + D-glycero-beta-D-manno-Heptose 7-phosphate <=> ADP + D-glycero-beta-D-manno-Heptose 1,7-bisphosphate (R05646, EC 2.7.1.167). Catalysed by D-glycero-beta-D-manno-heptose-7-phosphate kinase: BYI23_A019810.
3. D-glycero-beta-D-manno-Heptose 1,7-bisphosphate <=> D-glycero-beta-D-manno-Heptose 1-phosphate. D-glycero-beta-D-manno-Heptose 1,7-bisphosphate + H2O <=> D-glycero-beta-D-manno-Heptose 1-phosphate + Orthophosphate (R05647, EC 3.1.3.82). Catalysed by D-glycero-D-manno-heptose 1,7-bisphosphate phosphatase: BYI23_A003960.
4. D-glycero-beta-D-manno-Heptose 1-phosphate <=> ADP-D-glycero-beta-D-manno-heptose. ATP + D-glycero-beta-D-manno-Heptose 1-phosphate <=> Diphosphate + ADP-D-glycero-beta-D-manno-heptose (R05644, EC 2.7.7.70). Catalysed by D-glycero-beta-D-manno-heptose 1-phosphate adenylyltransferase: rfaE (BYI23_A001470).
5. ADP-D-glycero-beta-D-manno-heptose <=> ADP-L-glycero-beta-D-manno-heptose (R05176, EC 5.1.3.20). Catalysed by ADP-L-glycero-D-manno-heptose 6-epimerase: BYI23_A019800.

Tyrosine degradation, tyrosine => homogentisate (module M00044, complete in this genome):
1. L-Tyrosine <=> 3-(4-Hydroxyphenyl)pyruvate. L-Tyrosine + 2-Oxoglutarate <=> 3-(4-Hydroxyphenyl)pyruvate + L-Glutamate (R00734, EC 2.6.1.57, 2.6.1.9). Catalysed by histidinol-phosphate aminotransferase: BYI23_A002450, BYI23_A023710, BYI23_D004760; aromatic-amino-acid transaminase: BYI23_A009130, BYI23_D002020, BYI23_D013220.
2. 3-(4-Hydroxyphenyl)pyruvate <=> Homogentisate. 3-(4-Hydroxyphenyl)pyruvate + Oxygen <=> Homogentisate + CO2 (R02521, EC 1.13.11.27). Catalysed by 4-hydroxyphenylpyruvate dioxygenase: BYI23_A024750, BYI23_B005450.
3. Homogentisate <=> 4-Maleylacetoacetate. Homogentisate + Oxygen <=> 4-Maleylacetoacetate (R02519, EC 1.13.11.5). Catalysed by homogentisate 1,2-dioxygenase: BYI23_A005140.
4. 4-Maleylacetoacetate <=> 4-Fumarylacetoacetate (R03181, EC 5.2.1.2). Catalysed by maleylacetoacetate isomerase: BYI23_A002390.
5. 4-Fumarylacetoacetate <=> Acetoacetate + Fumarate. Acetoacetate + Fumarate <=> 4-Fumarylacetoacetate + H2O (R01364, EC 3.7.1.2). Catalysed by fumarylacetoacetase: BYI23_A005150, BYI23_C004010, BYI23_C013320; fumarylacetoacetate (FAA) hydrolase: BYI23_A001410.

Histidine degradation, histidine => N-formiminoglutamate => glutamate (module M00045, complete in this genome):
1. L-Histidine <=> Urocanate. L-Histidine <=> Urocanate + Ammonia (R01168, EC 4.3.1.3). Catalysed by histidine ammonia-lyase: BYI23_B009090.
2. Urocanate <=> 4-Imidazolone-5-propanoate. 4-Imidazolone-5-propanoate <=> Urocanate + H2O (R02914, EC 4.2.1.49). Catalysed by urocanate hydratase: BYI23_B009280.
3. 4-Imidazolone-5-propanoate <=> N-Formimino-L-glutamate. 4-Imidazolone-5-propanoate + H2O <=> N-Formimino-L-glutamate (R02288, EC 3.5.2.7). Catalysed by imidazolonepropionase: BYI23_B009270.
4. N-Formimino-L-glutamate <=> N-Formyl-L-glutamate. N-Formimino-L-glutamate + H2O <=> N-Formyl-L-glutamate + Ammonia (R02286, EC 3.5.3.13). Catalysed by formimidoylglutamate deiminase: BYI23_B009060.
5. N-Formyl-L-glutamate <=> L-Glutamate. N-Formyl-L-glutamate + H2O <=> Formate + L-Glutamate (R00525, EC 3.5.1.68). Catalysed by N-formylglutamate deformylase: BYI23_B009050, BYI23_C011210, BYI23_C011250.

Pantothenate biosynthesis, valine/L-aspartate => pantothenate (module M00119, complete in this genome):
1. L-Valine <=> 3-Methyl-2-oxobutanoic acid. Reaction R01214 (BYI23_A004650, BYI23_A012800), as in step 5 of module M00019.
2. 3-Methyl-2-oxobutanoic acid <=> 2-Dehydropantoate. 5,10-Methylenetetrahydrofolate + 3-Methyl-2-oxobutanoic acid + H2O <=> Tetrahydrofolate + 2-Dehydropantoate (R01226, EC 2.1.2.11). Catalysed by 3-methyl-2-oxobutanoate hydroxymethyltransferase: BYI23_A004230.
3. 2-Dehydropantoate <=> (R)-Pantoate. (R)-Pantoate + NADP+ <=> 2-Dehydropantoate + NADPH + H+ (R02472, EC 1.1.1.169). Catalysed by 2-dehydropantoate 2-reductase: BYI23_A013860, BYI23_B005610, BYI23_B008720, BYI23_B010450, BYI23_B012110, BYI23_C001450, BYI23_C006510, BYI23_D012700.
4. New starting compound: L-Aspartate <=> beta-Alanine. L-Aspartate <=> beta-Alanine + CO2 (R00489, EC 4.1.1.11, 4.1.1.15). Catalysed by aspartate 1-decarboxylase: BYI23_A006080, BYI23_D015920; glutamate decarboxylase: BYI23_B001890.
5. (R)-Pantoate + beta-Alanine <=> Pantothenate. ATP + (R)-Pantoate + beta-Alanine <=> AMP + Diphosphate + Pantothenate (R02473, EC 6.3.2.1). Catalysed by pantoate--beta-alanine ligase: BYI23_A006090.

Coenzyme A biosynthesis, pantothenate => CoA (module M00120, complete in this genome):
1. Pantothenate <=> D-4'-Phosphopantothenate. ATP + Pantothenate <=> ADP + D-4'-Phosphopantothenate (R03018, EC 2.7.1.33). Catalysed by type III pantothenate kinase: BYI23_A001490.
2. D-4'-Phosphopantothenate <=> (R)-4'-Phosphopantothenoyl-L-cysteine. CTP + D-4'-Phosphopantothenate + L-Cysteine <=> CMP + Diphosphate + (R)-4'-Phosphopantothenoyl-L-cysteine (R04231, EC 6.3.2.5). Catalysed by phosphopantothenoylcysteine decarboxylase / phosphopantothenate---cysteine ligase: BYI23_A005410.
3. (R)-4'-Phosphopantothenoyl-L-cysteine <=> Pantetheine 4'-phosphate. (R)-4'-Phosphopantothenoyl-L-cysteine <=> Pantetheine 4'-phosphate + CO2 (R03269, EC 4.1.1.36). Catalysed by phosphopantothenoylcysteine decarboxylase / phosphopantothenate---cysteine ligase: BYI23_A005410.
4. Pantetheine 4'-phosphate <=> Dephospho-CoA. ATP + Pantetheine 4'-phosphate <=> Diphosphate + Dephospho-CoA (R03035, EC 2.7.7.3). Catalysed by pantetheine-phosphate adenylyltransferase: BYI23_A002430.
5. Dephospho-CoA <=> CoA. ATP + Dephospho-CoA <=> ADP + CoA (R00130, EC 2.7.1.24). Catalysed by dephospho-CoA kinase: BYI23_A022710.

Biotin biosynthesis, pimeloyl-ACP/CoA => biotin (module M00123, complete in this genome):
1. Pimeloyl-[acyl-carrier protein] <=> 8-Amino-7-oxononanoate. Pimeloyl-[acyl-carrier protein] + L-Alanine <=> 8-Amino-7-oxononanoate + Acyl-carrier protein + CO2 (R10124, EC 2.3.1.47). Catalysed by 8-amino-7-oxononanoate synthase: BYI23_A000800, BYI23_C008710.
2. New starting compound: Pimeloyl-CoA <=> 8-Amino-7-oxononanoate. Pimeloyl-CoA + L-Alanine <=> 8-Amino-7-oxononanoate + CoA + CO2 (R03210, EC 2.3.1.47). Catalysed by 8-amino-7-oxononanoate synthase: BYI23_A000800, BYI23_C008710.
3. 8-Amino-7-oxononanoate <=> 7,8-Diaminononanoate. S-Adenosyl-L-methionine + 8-Amino-7-oxononanoate <=> S-Adenosyl-4-methylthio-2-oxobutanoate + 7,8-Diaminononanoate (R03231, EC 2.6.1.62). Catalysed by adenosylmethionine---8-amino-7-oxononanoate aminotransferase: BYI23_A000810.
4. 7,8-Diaminononanoate <=> Dethiobiotin. ATP + 7,8-Diaminononanoate + CO2 <=> ADP + Orthophosphate + Dethiobiotin (R03182, EC 6.3.3.3). Catalysed by dethiobiotin synthetase: BYI23_A000790.
5. Dethiobiotin <=> Biotin. Dethiobiotin + Sulfur donor + 2 S-Adenosyl-L-methionine + 2 e- + 2 H+ <=> Biotin + 2 L-Methionine + 2 5'-Deoxyadenosine (R01078, EC 2.8.1.6). Catalysed by biotin synthase: BYI23_A000780.

Galactonate degradation, De Ley-Doudoroff pathway, galactonate => glycerate-3P (module M00552, complete in this genome):
1. D-Galactonate <=> 2-Dehydro-3-deoxy-D-galactonate. D-Galactonate <=> 2-Dehydro-3-deoxy-D-galactonate + H2O (R03033, EC 4.2.1.6). Catalysed by galactonate dehydratase: BYI23_A003880, BYI23_D011880.
2. 2-Dehydro-3-deoxy-D-galactonate <=> 2-Dehydro-3-deoxy-6-phospho-D-galactonate. ATP + 2-Dehydro-3-deoxy-D-galactonate <=> ADP + 2-Dehydro-3-deoxy-6-phospho-D-galactonate (R03387, EC 2.7.1.58). Catalysed by 2-dehydro-3-deoxygalactonokinase: BYI23_A022310.
3. 2-Dehydro-3-deoxy-6-phospho-D-galactonate <=> D-Glyceraldehyde 3-phosphate. 2-Dehydro-3-deoxy-6-phospho-D-galactonate <=> Pyruvate + D-Glyceraldehyde 3-phosphate (R01064, EC 4.1.2.21). Catalysed by 2-dehydro-3-deoxyphosphogalactonate aldolase: BYI23_A022300.
4. D-Glyceraldehyde 3-phosphate <=> 3-Phospho-D-glyceroyl phosphate. Reaction R01061 (BYI23_A022110), as in step 3 of module M00165.
5. 3-Phospho-D-glyceroyl phosphate <=> 3-Phospho-D-glycerate. Reaction R01512 (BYI23_A004680), as in step 2 of module M00165.

Arginine succinyltransferase pathway, arginine => glutamate (module M00879, complete in this genome):
1. L-Arginine <=> N2-Succinyl-L-arginine. Succinyl-CoA + L-Arginine <=> CoA + N2-Succinyl-L-arginine (R00832, EC 2.3.1.109). Catalysed by arginine N-succinyltransferase: BYI23_A009660, BYI23_A009670.
2. N2-Succinyl-L-arginine <=> N2-Succinyl-L-ornithine. N2-Succinyl-L-arginine + 2 H2O <=> N2-Succinyl-L-ornithine + CO2 + 2 Ammonia (R04189, EC 3.5.3.23). Catalysed by succinylarginine dihydrolase: BYI23_A009690.
3. N2-Succinyl-L-ornithine <=> N-Succinyl-L-glutamate 5-semialdehyde. N2-Succinyl-L-ornithine + 2-Oxoglutarate <=> N-Succinyl-L-glutamate 5-semialdehyde + L-Glutamate (R04217, EC 2.6.1.81). Catalysed by succinylornithine aminotransferase: BYI23_A009650.
4. N-Succinyl-L-glutamate 5-semialdehyde <=> N-Succinyl-L-glutamate. N-Succinyl-L-glutamate 5-semialdehyde + NAD+ + H2O <=> N-Succinyl-L-glutamate + NADH + H+ (R05049, EC 1.2.1.71). Catalysed by succinylglutamic semialdehyde dehydrogenase: BYI23_A009680.
5. N-Succinyl-L-glutamate <=> L-Glutamate. N-Succinyl-L-glutamate + H2O <=> L-Glutamate + Succinate (R00411, EC 3.5.1.96). Catalysed by succinylglutamate desuccinylase: BYI23_A009700.

Molybdenum cofactor biosynthesis, GTP => molybdenum cofactor (module M00880, complete in this genome):
1. GTP <=> (8S)-3',8-Cyclo-7,8-dihydroguanosine 5'-triphosphate. GTP + S-Adenosyl-L-methionine + Reduced acceptor <=> (8S)-3',8-Cyclo-7,8-dihydroguanosine 5'-triphosphate + 5'-Deoxyadenosine + L-Methionine + Acceptor (R09394, EC 4.1.99.22). Catalysed by GTP 3',8-cyclase: BYI23_A019180.
2. (8S)-3',8-Cyclo-7,8-dihydroguanosine 5'-triphosphate <=> Precursor Z. (8S)-3',8-Cyclo-7,8-dihydroguanosine 5'-triphosphate + H2O <=> Precursor Z + Diphosphate (R11372, EC 4.6.1.17). Catalysed by cyclic pyranopterin monophosphate synthase: moaC (BYI23_A004580).
3. Precursor Z <=> Molybdopterin. Precursor Z + 2 Thiocarboxy-[sulfur-carrier protein] <=> Molybdopterin + 2 Sulfur-carrier protein (R09395, EC 2.8.1.12). Catalysed by molybdopterin synthase catalytic subunit: moaE (BYI23_A015830).
4. Molybdopterin <=> Adenylated molybdopterin. ATP + Molybdopterin <=> Diphosphate + Adenylated molybdopterin (R09726, EC 2.7.7.75). Catalysed by molybdopterin adenylyltransferase: BYI23_A019530.
5. Adenylated molybdopterin <=> Molybdoenzyme molybdenum cofactor. Adenylated molybdopterin + Molybdate <=> Molybdoenzyme molybdenum cofactor + AMP + H2O (R09735, EC 2.10.1.1). Catalysed by molybdopterin molybdotransferase: BYI23_A015850, BYI23_A019200.

Adenine ribonucleotide biosynthesis, IMP => ADP,ATP (module M00049, complete in this genome):
1. IMP <=> N6-(1,2-Dicarboxyethyl)-AMP. GTP + IMP + L-Aspartate <=> GDP + Orthophosphate + N6-(1,2-Dicarboxyethyl)-AMP (R01135, EC 6.3.4.4). Catalysed by adenylosuccinate synthase: BYI23_A015350.
2. N6-(1,2-Dicarboxyethyl)-AMP <=> AMP. N6-(1,2-Dicarboxyethyl)-AMP <=> Fumarate + AMP (R01083, EC 4.3.2.2). Catalysed by adenylosuccinate lyase: BYI23_A021900.
3. AMP <=> ADP. ATP + AMP <=> 2 ADP (R00127, EC 2.7.4.3). Catalysed by adenylate kinase: BYI23_A021270.
4. ADP <=> ATP. ATP + NDP <=> ADP + Nucleoside triphosphate (R00331, EC 2.7.4.6). Catalysed by nucleoside-diphosphate kinase: BYI23_A015490.

CMP-KDO biosynthesis, ribulose-5P => CMP-KDO (module M00063, complete in this genome):
1. D-Ribulose 5-phosphate <=> D-Arabinose 5-phosphate. D-Arabinose 5-phosphate <=> D-Ribulose 5-phosphate (R01530, EC 5.3.1.13). Catalysed by arabinose-5-phosphate isomerase: kpsF_gutQ (BYI23_A002640).
2. D-Arabinose 5-phosphate <=> 3-Deoxy-D-manno-octulosonate 8-phosphate. 3-Deoxy-D-manno-octulosonate 8-phosphate + Orthophosphate <=> Phosphoenolpyruvate + D-Arabinose 5-phosphate + H2O (R03254, EC 2.5.1.55). Catalysed by 2-dehydro-3-deoxyphosphooctonate aldolase (KDO 8-P synthase): BYI23_A017630.
3. 3-Deoxy-D-manno-octulosonate 8-phosphate <=> 3-Deoxy-D-manno-octulosonate. 3-Deoxy-D-manno-octulosonate 8-phosphate + H2O <=> 3-Deoxy-D-manno-octulosonate + Orthophosphate (R03350, EC 3.1.3.45). Catalysed by 3-deoxy-D-manno-octulosonate 8-phosphate phosphatase (KDO 8-P phosphatase): yrbI (BYI23_A002630).
4. 3-Deoxy-D-manno-octulosonate <=> CMP-3-deoxy-D-manno-octulosonate. CTP + 3-Deoxy-D-manno-octulosonate <=> Diphosphate + CMP-3-deoxy-D-manno-octulosonate (R03351, EC 2.7.7.38). Catalysed by 3-deoxy-manno-octulosonate cytidylyltransferase (CMP-KDO synthetase): BYI23_A021260.

Entner-Doudoroff pathway, glucose-6P => glyceraldehyde-3P + pyruvate (module M00008, complete in this genome):
1. beta-D-Glucose 6-phosphate <=> D-Glucono-1,5-lactone 6-phosphate. Reaction R02736 (BYI23_A007220, BYI23_B007300, BYI23_B013490), as in step 1 of module M00004.
2. D-Glucono-1,5-lactone 6-phosphate <=> 6-Phospho-D-gluconate. Reaction R02035 (BYI23_A007230, BYI23_A008140), as in step 2 of module M00004.
3. 6-Phospho-D-gluconate <=> 2-Dehydro-3-deoxy-6-phospho-D-gluconate. 6-Phospho-D-gluconate <=> 2-Dehydro-3-deoxy-6-phospho-D-gluconate + H2O (R02036, EC 4.2.1.12). Catalysed by phosphogluconate dehydratase: BYI23_A021950.
4. 2-Dehydro-3-deoxy-6-phospho-D-gluconate <=> D-Glyceraldehyde 3-phosphate + Pyruvate (R05605, EC 4.1.2.14). Catalysed by 2-dehydro-3-deoxyphosphogluconate aldolase / (4S)-4-hydroxy-2-oxoglutarate aldolase: BYI23_A021940.

UDP-Glc biosynthesis, Glc => UDP-Glc (module M00549, complete in this genome):
1. alpha-D-Glucose <=> alpha-D-Glucose 6-phosphate. ATP + alpha-D-Glucose <=> ADP + alpha-D-Glucose 6-phosphate (R01786, EC 2.7.1.2). Catalysed by glucokinase: BYI23_A007240. Alternatively: Polyphosphate + alpha-D-Glucose <=> Polyphosphate + alpha-D-Glucose 6-phosphate (R02189, EC 2.7.1.63). Catalysed by polyphosphate glucokinase: BYI23_B007290.
2. alpha-D-Glucose 6-phosphate <=> D-Glucose 1-phosphate. D-Glucose 1-phosphate <=> alpha-D-Glucose 6-phosphate (R00959, EC 5.4.2.2). Catalysed by phosphomannomutase / phosphoglucomutase: BYI23_A020350.
